mCADRE_iMiceBrain (BaloniLab/iMiceBrain): Lysine metabolism
Organism: Mus musculus
13 reactions and 41 genes.

- Proton + Nicotinamide Adenine Dinucleotide Phosphate - Reduced + 2-Oxoglutarate + L-Lysine => Water + Nicotinamide Adenine Dinucleotide Phosphate + L-Saccharopinate in the mitochondrion. Saccharopine dehydrogenase (NADP, L-lysine forming), mitochondrial (EC 1.5.1.8), encoded by Aass.
- Water + Nicotinamide Adenine Dinucleotide Phosphate + L-Saccharopinate => Proton + Nicotinamide Adenine Dinucleotide Phosphate - Reduced + L-Glutamate + L-Allysine in the mitochondrion. Saccharopine dehydrogenase (NAD, L-glutamate forming), mitochondrial (EC 1.5.1.10, 1.5.1.9), encoded by Aass.
- 2-Oxoglutarate + L-2-Aminoadipate <=> 2-Oxoadipate + L-Glutamate in the mitochondrion. L-2-Aminoadipate:2-oxoglutarate aminotransferase Lysine biosynthesis / Lysine degradation EC:2.6.1.39, encoded by Aadat.
- 2-Oxoadipate + Coenzyme A + Nicotinamide Adenine Dinucleotide => Carbon Dioxide + Glutaryl Coenzyme A + Nicotinamide Adenine Dinucleotide - Reduced in the mitochondrion. 2-Oxoadipate:lipoamde 2-oxidoreductase(decarboxylating and acceptor-succinylating) (mitochondria) (EC 1.2.1.52, 1.2.4.2, 1.8.1.4, 2.3.1.61), encoded by Ogdh and Dld and Pdhx and Dlst.
- Water + Nicotinamide Adenine Dinucleotide + L-Allysine => 2 Proton + L-2-Aminoadipate + Nicotinamide Adenine Dinucleotide - Reduced in the cytoplasm. L-aminoadipate-semialdehyde dehydrogenase (NADH) (EC 1.2.1.31), encoded by Aldh7a1.
- S-Adenosyl-L-Methionine + Peptidyl-L-Lysine => S-Adenosyl-L-Homocysteine + Protein N6-Methyl-L-Lysine in the cytoplasm. HMR 6975, encoded by Kmt2e or Kmt2c or Setd1a or Suv39h1 or Dot1l or Kmt2b or Nsd2 or Kmt5b or Ash1l or Kmt2a or Kmt5c or Setdb2 or Setd1b or Setdb1 or Setd7 or Nsd3 or Suv39h2 or Nsd1 or Kmt2d or Setmar or Ehmt1 or Setd2 or Kmt5a or Smyd3 or Ehmt2.
- S-Adenosyl-L-Methionine + Protein N6-Methyl-L-Lysine => S-Adenosyl-L-Homocysteine + Protein N6,N6-Dimethyl-L-Lysine in the cytoplasm. S-Adenosyl-L-Methionine:Cytochrome-C-L-Lysine N6-Methyltransferase, encoded by Kmt2e or Kmt2c or Setd1a or Suv39h1 or Dot1l or Kmt2b or Nsd2 or Kmt5b or Ash1l or Kmt2a or Kmt5c or Setdb2 or Setd1b or Setdb1 or Setd7 or Nsd3 or Suv39h2 or Nsd1 or Kmt2d or Setmar or Ehmt1 or Setd2 or Kmt5a or Smyd3 or Ehmt2.
- S-Adenosyl-L-Methionine + Protein N6,N6-Dimethyl-L-Lysine => S-Adenosyl-L-Homocysteine + Protein N6,N6,N6-Trimethyl-L-Lysine in the cytoplasm. S-Adenosyl-L-Methionine:Cytochrome-C-L-Lysine N6-Methyltransferase, encoded by Kmt2e or Kmt2c or Setd1a or Suv39h1 or Dot1l or Kmt2b or Nsd2 or Kmt5b or Ash1l or Kmt2a or Kmt5c or Setdb2 or Setd1b or Setdb1 or Setd7 or Nsd3 or Suv39h2 or Nsd1 or Kmt2d or Setmar or Ehmt1 or Setd2 or Kmt5a or Smyd3 or Ehmt2.
- Water + Protein N6,N6,N6-Trimethyl-L-Lysine => Proton + N6,N6,N6-Trimethyl-L-Lysine in the cytoplasm. Signal Peptidase I, encoded by Spcs1 or Spcs2 or Spcs3 or Sec11a or Sec11c.
- Oxygen + 2-Oxoglutarate + N6,N6,N6-Trimethyl-L-Lysine => Carbon Dioxide + Succinate + 3-Hydroxy-N6,N6,N6-Trimethyl-L-Lysine in the cytoplasm. Trimethyllysine dioxygenase (EC 1.14.11.8), encoded by Tmlhe.
- Proton + 3-Hydroxy-N6,N6,N6-Trimethyl-L-Lysine => Glycine + 4-Trimethylammoniobutanal in the cytoplasm. Glycine hydroxymethyltransferase (EC 4.1.2.-), encoded by Shmt1.
- Water + Nicotinamide Adenine Dinucleotide + 4-Trimethylammoniobutanal => 2 Proton + Nicotinamide Adenine Dinucleotide - Reduced + 4-(Trimethylammonio)Butanoate in the cytoplasm. 4-trimethylaminobutyraldehyde dehydrogenase (EC 1.2.1.47), encoded by Aldh9a1.
- Oxygen + 2-Oxoglutarate + 4-(Trimethylammonio)Butanoate => Carbon Dioxide + L-Carnitine + Succinate in the cytoplasm. 4-Trimethylammoniobutanoate,2-oxoglutarate:oxygen oxidoreductase (3-hydroxylating) (EC 1.14.11.1), encoded by Bbox1.